One subsystem of akk_GCF_018847015.1 (Zhangjyfree/fast-mic-manuscript), a genome-scale metabolic model of an organism or community that the file does not name: 5 reactions and 1 gene.

reaction | equation | compartment | EC | gene rule | PMID
GTP 7,8-8,9-dihydrolase | H2O + GTP → 2 H+ + Formate + 7,8-Dihydroneopterin 3'-triphosphate | cytosol | 3.5.4.16 | NZ_CP072018_1_1856 | -
formamidopyrimidine nucleoside triphosphate amidohydrolase | H2O + Formamidopyrimidine nucleoside triphosphate ⇌ H+ + Formate + 2,5-Diaminopyrimidine nucleoside triphosphate | cytosol | 3.5.4.16 | NZ_CP072018_1_1856 | -
2,5-Diaminopyrimidine nucleoside triphosphate mutase | 2,5-Diaminopyrimidine nucleoside triphosphate ⇌ 2,5-Diamino-6-(5'-triphosphoryl-3',4'-trihydroxy-2'-oxopentyl)- amino-4-oxopyrimidine | cytosol | 3.5.4.16 | NZ_CP072018_1_1856 | -
2-Amino-4-hydroxy-6-(erythro-1,2,3-trihydroxypropyl) dihydropteridine triphosphate hydrolase | 2,5-Diamino-6-(5'-triphosphoryl-3',4'-trihydroxy-2'-oxopentyl)- amino-4-oxopyrimidine → H2O + 7,8-Dihydroneopterin 3'-triphosphate | cytosol | 3.5.4.16 | NZ_CP072018_1_1856 | -
GTP 8,9-hydrolase | H2O + GTP → H+ + Formamidopyrimidine nucleoside triphosphate | cytosol | 3.5.4.16 | NZ_CP072018_1_1856 | -

Subsystem: 6-hydroxymethyl-dihydropterin diphosphate biosynthesis IV (Plasmodium)